One subsystem of Plasmodium falciparum 3D7_GCF_000002765.6.faa (wupeng1998/PEAR), a genome-scale metabolic model of Plasmodium falciparum 3D7: 7 reactions and 5 genes.
The model file names no subsystems; reactions are grouped by the subsystem or pathway that their identifiers have in BiGG, VMH, KEGG or MetaCyc, so a group may be only a fragment of its pathway.

- 3-Oxotetradecanoyl-CoA + CoA -> Acetyl-CoA + Dodecanoyl-CoA (n-C12:0CoA) in the cytosol. 3-ketoacyl-CoA thiolase, no gene assigned.
- 2 Acetyl-CoA <-> Acetoacetyl-CoA + CoA in the cytosol. Acetyl-CoA C-acetyltransferase (EC 2.3.1.9), encoded by XP_001348658.1. Rhea 21036, 21037; KEGG R00238; MetaNetX MNXR95194.
- Acetyl-CoA + ATP + Bicarbonate -> ADP + H+ + Malonyl CoA + Phosphate in the cytosol. Acetyl-CoA carboxylase (EC 6.4.1.2), encoded by (XP_001348747.1 and XP_002585414.1) or (XP_001348838.2 and XP_002585414.1). Rhea 11308, 11309; KEGG R00742; MetaNetX MNXR95219.
- Acyl carrier protein + Malonyl CoA <-> CoA + Malonyl-[acyl-carrier protein] in the cytosol. Malonyl-CoA-ACP transacylase (EC 2.3.1.-, 2.3.1.0, 2.3.1.39, 2.3.1.85, 2.3.1.86), encoded by XP_001349595.1. KEGG R01626; MetaNetX MNXR101421.
- Tetradecenoyl-CoA (n-C14:1CoA) <-> Trans-Tetradec-2-enoyl-CoA in the cytosol. 3-cis-2-trans-enoyl-CoA isomerase (EC 5.3.3.8), no gene assigned. MetaNetX MNXR96940.
- (S)-3-Hydroxytetradecanoyl-CoA <-> H2O + Trans-Tetradec-2-enoyl-CoA in the cytosol. 3-hydroxyacyl-CoA dehydratase (3-hydroxytetradecanoyl-CoA) (EC 4.2.1.17, 4.2.1.74), no gene assigned. Rhea 31171, 31172; KEGG R04740; MetaNetX MNXR97891.
- 3-Oxotetradecanoyl-CoA + H+ + NADH <-> (S)-3-Hydroxytetradecanoyl-CoA + NAD+ in the cytosol. 3-hydroxyacyl-CoA dehydrogenase (3-oxotetradecanoyl-CoA) (EC 1.1.1.211, 1.1.1.35), no gene assigned. Rhea 31167, 31168; KEGG R04739; MetaNetX MNXR100547.

Genes: XP_001348658.1, XP_001348747.1, XP_002585414.1, XP_001348838.2, XP_001349595.1

Subsystem: Membrane Lipid Metabolism